filtered-Reactions.tbl (DriesClose/Validation-PaRMMoSaHN): formaldehyde assimilation II (assimilatory RuMP Cycle)
Organism: an organism or community that the file does not name
31 reactions and 6 genes.

1. ATP:D-fructose-6-phosphate 1-phosphotransferase, EC 2.7.1.11
   ATP + D-fructose-6-phosphate => H+ + ADP + D-fructose-1,6-bisphosphate  (cytosol)
   Genes: BCPNCO_02825

2. D-fructose-1,6-bisphosphate D-glyceraldehyde-3-phosphate-lyase (glycerone-phosphate-forming), EC 4.1.2.13, 4.1.2.7
   D-fructose-1,6-bisphosphate <=> Glycerone-phosphate + Glyceraldehyde3-phosphate  (cytosol)
   Genes: BCPNCO_04390

3. Sedoheptulose 1,7-bisphosphate D-glyceraldehyde-3-phosphate-lyase, EC 4.1.2.13, 4.1.2.7
   Sedoheptulose 1,7-bisphosphate <=> Glycerone-phosphate + D-Erythrose4-phosphate  (cytosol)
   Genes: BCPNCO_04390

4. D-Fructose 1-phosphate D-glyceraldehyde-3-phosphate-lyase, EC 4.1.2.13, 4.1.2.7
   D-fructose-1-phosphate <=> Glycerone-phosphate + D-Glyceraldehyde  (cytosol)
   Genes: BCPNCO_04390

5. beta-D-fructose-1,6-bisphosphate D-glyceraldehyde-3-phosphate-lyase (glycerone-phosphate-forming), EC 4.1.2.13, 4.1.2.7
   1,6-di-O-phosphonato-beta-D-fructofuranose <=> Glycerone-phosphate + Glyceraldehyde3-phosphate  (cytosol)
   Genes: BCPNCO_04390

6. D-Fructose 6-phosphate:D-glyceraldehyde-3-phosphate glycolaldehyde transferase, EC 2.2.1.1
   D-fructose-6-phosphate + Glyceraldehyde3-phosphate <=> D-Xylulose5-phosphate + D-Erythrose4-phosphate  (cytosol)
   Genes: BCPNCO_04985 or BCPNCO_07055

7. D-Ribulose-5-phosphate 3-epimerase, EC 5.1.3.1
   D-Ribulose5-phosphate <=> D-Xylulose5-phosphate  (cytosol)
   Genes: BCPNCO_08930

8. Sedoheptulose-7-phosphate:D-glyceraldehyde-3-phosphate glycolaldehyde transferase, EC 2.2.1.1
   Glyceraldehyde3-phosphate + Sedoheptulose7-phosphate <=> ribose-5-phosphate + D-Xylulose5-phosphate  (cytosol)
   Genes: BCPNCO_04985 or BCPNCO_07055

9. sedoheptulose-7-phosphate:D-glyceraldehyde-3-phosphate glycolaldehydetransferase, EC 2.2.1.1
   ribose-5-phosphate + Aminofructose 6-phosphate <=> Sedoheptulose7-phosphate + Iminoerythrose 4-phosphate  (cytosol)
   Genes: BCPNCO_04985 or BCPNCO_07055

10. ATP:Sedoheptulose 7-phosphate 1-phosphotransferase, EC 2.7.1.11
   ATP + Sedoheptulose7-phosphate => H+ + ADP + Sedoheptulose 1,7-bisphosphate  (cytosol)
   Genes: BCPNCO_02825

11. CTP:Sedoheptulose 7-phosphate 1-phosphotransferase, EC 2.7.1.11
   CTP + Sedoheptulose7-phosphate => H+ + CDP + Sedoheptulose 1,7-bisphosphate  (cytosol)
   Genes: BCPNCO_02825

12. UTP:Sedoheptulose 7-phosphate 1-phosphotransferase, EC 2.7.1.11
   UTP + Sedoheptulose7-phosphate => H+ + UDP + Sedoheptulose 1,7-bisphosphate  (cytosol)
   Genes: BCPNCO_02825

13. ITP:Sedoheptulose 7-phosphate 1-phosphotransferase, EC 2.7.1.11
   ITP + Sedoheptulose7-phosphate => H+ + IDP + Sedoheptulose 1,7-bisphosphate  (cytosol)
   Genes: BCPNCO_02825

14. D-Sedoheptulose-7-phosphate:thiamin diphosphate glycolaldehydetransferase, EC 2.2.1.1
   TPP + Sedoheptulose7-phosphate <=> ribose-5-phosphate + 2-(1,2-Dihydroxyethyl)-TPP  (cytosol)
   Genes: BCPNCO_04985 or BCPNCO_07055

15. D-xylulose-5-phosphate:thiamin diphosphate glycolaldehydetransferase, EC 2.2.1.1
   TPP + D-Xylulose5-phosphate <=> Glyceraldehyde3-phosphate + 2-(1,2-Dihydroxyethyl)-TPP  (cytosol)
   Genes: BCPNCO_04985 or BCPNCO_07055

16. Sedoheptulose-7-phosphate:D-glyceraldehyde-3-phosphate glycolaldehyde transferase, EC 2.2.1.1
   Glyceraldehyde3-phosphate + Sedoheptulose7-phosphate <=> D-Xylulose5-phosphate + alpha-D-Ribose 5-phosphate  (cytosol)
   Genes: BCPNCO_04985 or BCPNCO_07055

17. beta-D-Fructose 6-phosphate:D-glyceraldehyde-3-phosphate glycolaldehyde transferase, EC 2.2.1.1
   Glyceraldehyde3-phosphate + 6-O-phosphonato-beta-D-fructofuranose <=> D-Xylulose5-phosphate + D-Erythrose4-phosphate  (cytosol)
   Genes: BCPNCO_04985 or BCPNCO_07055

18. sedoheptulose-7-phosphate:D-glyceraldehyde-3-phosphate glycolaldehydetransferase, EC 2.2.1.1
   Aminofructose 6-phosphate + alpha-D-Ribose 5-phosphate <=> Sedoheptulose7-phosphate + Iminoerythrose 4-phosphate  (cytosol)
   Genes: BCPNCO_04985 or BCPNCO_07055

19. D-Sedoheptulose-7-phosphate:thiamin diphosphate glycolaldehydetransferase, EC 2.2.1.1
   TPP + Sedoheptulose7-phosphate <=> 2-(1,2-Dihydroxyethyl)-TPP + alpha-D-Ribose 5-phosphate  (cytosol)
   Genes: BCPNCO_04985 or BCPNCO_07055

20. CTP:D-fructose-6-phosphate 1-phosphotransferase, EC 2.7.1.11
   CTP + D-fructose-6-phosphate => H+ + CDP + D-fructose-1,6-bisphosphate  (cytosol)
   Genes: BCPNCO_02825

21. UTP:D-fructose-6-phosphate 1-phosphotransferase, EC 2.7.1.11
   UTP + D-fructose-6-phosphate => H+ + UDP + D-fructose-1,6-bisphosphate  (cytosol)
   Genes: BCPNCO_02825

22. ITP:D-fructose-6-phosphate 1-phosphotransferase, EC 2.7.1.11
   ITP + D-fructose-6-phosphate => H+ + IDP + D-fructose-1,6-bisphosphate  (cytosol)
   Genes: BCPNCO_02825

23. ATP:D-tagatose-6-phosphate 1-phosphotransferase, EC 2.7.1.11
   ATP + D-Tagatose 6-phosphate => H+ + ADP + D-Tagatose 1,6-biphosphate  (cytosol)
   Genes: BCPNCO_01315 or BCPNCO_02825

24. CTP:D-Tagatose 6-phosphate 1-phosphotransferase, EC 2.7.1.11
   CTP + D-Tagatose 6-phosphate => H+ + CDP + D-Tagatose 1,6-biphosphate  (cytosol)
   Genes: BCPNCO_02825

25. UTP:D-Tagatose 6-phosphate 1-phosphotransferase, EC 2.7.1.11
   UTP + D-Tagatose 6-phosphate => H+ + UDP + D-Tagatose 1,6-biphosphate  (cytosol)
   Genes: BCPNCO_02825

26. ITP:D-Tagatose 6-phosphate 1-phosphotransferase, EC 2.7.1.11
   ITP + D-Tagatose 6-phosphate => H+ + IDP + D-Tagatose 1,6-biphosphate  (cytosol)
   Genes: BCPNCO_02825

27. CTP:D-fructose-6-phosphate 1-phosphotransferase, EC 2.7.1.11
   CTP + 6-O-phosphonato-beta-D-fructofuranose => H+ + CDP + 1,6-di-O-phosphonato-beta-D-fructofuranose  (cytosol)
   Genes: BCPNCO_02825

28. UTP:D-fructose-6-phosphate 1-phosphotransferase, EC 2.7.1.11
   UTP + 6-O-phosphonato-beta-D-fructofuranose => H+ + UDP + 1,6-di-O-phosphonato-beta-D-fructofuranose  (cytosol)
   Genes: BCPNCO_02825

29. ITP:D-fructose-6-phosphate 1-phosphotransferase, EC 2.7.1.11
   ITP + 6-O-phosphonato-beta-D-fructofuranose => H+ + IDP + 1,6-di-O-phosphonato-beta-D-fructofuranose  (cytosol)
   Genes: BCPNCO_02825

30. ATP:D-fructose-6-phosphate 1-phosphotransferase, EC 2.7.1.11
   ATP + 6-O-phosphonato-beta-D-fructofuranose => H+ + ADP + 1,6-di-O-phosphonato-beta-D-fructofuranose  (cytosol)
   Genes: BCPNCO_02825

31. Ribulose Phosphate 3 Epimerase, EC 5.1.3.1
   L-ribulose-5-phosphate <=> L-Xylulose 5-phosphate  (cytosol)
   Genes: BCPNCO_08930

Genes: BCPNCO_02825, BCPNCO_04985, BCPNCO_07055, BCPNCO_04390, BCPNCO_08930, BCPNCO_01315